blankName (saracardoso/Metabolic_Models): Cysteine and methionine metabolism
Organism: Homo sapiens
40 reactions and 39 genes.

reaction | equation | compartment | EC | gene rule | PMID
MAR03877 | H2O + SAH => adenosine + homocysteine | cytosol | 3.3.1.1 | AHCY or AHCYL2 or AHCYL1 | 8093102 Closed in the default model.
MAR03879 | homocysteine + serine => H2O + L-cystathionine | cytosol | 4.2.1.22 | CBS | 681363
MAR03881 | H2O + L-cystathionine => 2-oxobutyrate + cysteine + H+ + NH3 | cytosol | 4.4.1.1 | CTH | 10212249, 629532 Closed in the default model.
MAR03912 | AKG + cysteine <=> glutamate + mercaptopyruvate | cytosol | 2.6.1.1, 2.6.1.3 | GOT1 or GOT2 | 7426616, 7719646
MAR05391 | 4-methylthio-2-oxobutanoic acid + glutamate => AKG + methionine | cytosol | 2.6.1.5 | TAT | - Closed in the default model.
MAR08066 | 3-sulfopyruvate + glutamate <=> AKG + L-cysteate | cytosol | 2.6.1.1, 2.6.1.3 | GOT1 or GOT2 | -
MAR03875 | ATP + H2O + methionine => Pi + PPi + SAM | cytosol | 2.5.1.6 | MAT2B or MAT1A or MAT2A | 7213623
MAR03919 | H2O + N-acetylmethionine <=> acetate + methionine | cytosol | 3.5.1.14 | ABHD14A-ACY1 or ACY1 | 9518469
MAR05390 | H2O + methionine + O2 => 4-methylthio-2-oxobutanoic acid + H+ + H2O2 + NH3 | cytosol | 1.4.3.2 | IL4I1 | -
MAR09953: Methionine Transaminase | methionine + pyruvate => alanine + 4-Methyl-Thio-Oxo-Butyrate | cytosol | 3.1.1.3 | - | 1770796, 3689352, 7848263, 619045 Closed in the default model.
MAR09954: Methionine Decarboxylase | H+ + 4-Methyl-Thio-Oxo-Butyrate => CO2 + 3-Methyl-Thio-Propionate | cytosol | 3.1.1.3 | - | 100496, 619045 Closed in the default model.
MAR03928 | H+ + mercaptopyruvate + sulfite => H2S2O3 + pyruvate | cytosol | 2.8.1.2 | MPST or TST | 1953758, 851908
MAR02027: L-Cysteine L-Homocysteine-Lyase (Deaminating) | cysteine + H2O <=> H+ + H2S + NH4+ + pyruvate | cytosol | 4.4.1.1 | CTH | 10212249, 629532
MAR04323 | H+ + H2S + serine => cysteine + H2O | cytosol | 4.2.1.22 | CBS | 681363 Closed in the default model.
MAR03995 | cystine + H+ + NADPH <=> 2 cysteine + NADP+ | cytosol | 1.8.1.9 | ATG9B or TXNRD2 or TXNRD3 or TXNRD1 | 18042542
MAR04302 | cysteine + H2O => 2 H+ + H2S + NH3 + pyruvate | cytosol | 4.4.1.1, 4.4.1.8 | CTH | 10212249, 629532 Closed in the default model.
MAR08685 | 3-mercaptolactate + cysteine + NAD+ => 3-mercaptolactate-cysteine-disulfide + H+ + NADH | cytosol | - | - | -
MAR08993: Formation of Sulfocysteine | cysteine + H+ + sulfite => S-Sulfo-L-Cysteine | cytosol | - | - | 2621485 Closed in the default model.
MAR06515 | mercaptopyruvate + sulfite => pyruvate + thiosulfate | cytosol | 2.8.1.2 | MPST or TST | -
MAR06518 | hydrogen-cyanide + mercaptopyruvate => H+ + pyruvate + thiocyanate | cytosol | 2.8.1.2 | MPST or TST | -
MAR06519 | 3-mercaptolactate + NAD+ <=> H+ + mercaptopyruvate + NADH | cytosol | 1.1.1.27 | LDHB or UEVLD or LDHC or LDHAL6A or LDHAL6B | -
MAR03917 | 5-methyl-THF + homocysteine => H+ + methionine + THF | cytosol | 2.1.1.13 | MTR | 7961628, 9013615
MAR03920 | H2O + homocysteine-thiolactone <=> H+ + homocysteine | cytosol | 3.1.1.2 | PON1 or PON3 or PON2 | 12234471, 11226414
MAR11299: Formation of Homocystine | 2 GSH + L-Homocystine <=> GSSG + 2 homocysteine | cytosol | - | - | 6808450, 24302617
MAR03996 | cystine + H+ + NADH => 2 cysteine + NAD+ | cytosol | 1.8.1.6 | - | - Closed in the default model.
MAR05381 | PAPS + thioredoxin => 2 H+ + oxidized thioredoxin + PAP + sulfite | cytosol | - | SULT1A3 | -
MAR05385 | methylthioribose-1p => S-methyl-5-thio-D-ribulose-1-phosphate | cytosol | 5.3.1.23 | MRI1 | -
MAR05386 | S-methyl-5-thio-D-ribulose-1-phosphate => 2,3-diketo-5-methylthiopentyl-1-phosphate + H2O | cytosol | 4.2.1.109 | APIP | -
MAR05387: Acireductone Synthase | 2,3-diketo-5-methylthiopentyl-1-phosphate + H2O => 1,2-dihydroxy-5-(methylthio)pent-1-en-3-one + Pi | cytosol | 3.1.3.77 | ENOPH1 | 21749716
MAR05389: Acireductone Dixoygenase 1 | 1,2-dihydroxy-5-(methylthio)pent-1-en-3-one + O2 => 4-methylthio-2-oxobutanoic acid + formate + 2 H+ | cytosol | 1.13.11.54 | ADI1 | 21749716
MAR05418 | CoA + H+ + N-acetylmethionine <=> acetyl-CoA + methionine | mitochondria | 2.3.1.1 | NAGS | 12594532, 12459178
MAR05419 | CoA + H+ + N-acetyl-L-cysteine <=> acetyl-CoA + cysteine | mitochondria | 2.3.1.1 | NAGS | 8898873, 7126172
MAR06520 | hydrogen-cyanide + thiosulfate <=> H+ + sulfite + thiocyanate | mitochondria | 2.8.1.1 | MPST or TST | 1953758, 9070219
MAR04189 | H2O + O2 + sulfite => H2O2 + sulfate | mitochondria | 1.8.3.1 | SUOX | 12763039, 16475804, 17459792
MAR08062 | dehydroalanine + NADPH + PAPS => L-cysteate + NADP+ + PAP | cytosol | - | SULT1A3 | -
MAR08068 | (S)-3-sulfolactate + NAD+ <=> 3-sulfopyruvate + H+ + NADH | cytosol | 1.1.1.37 | MDH1 or MDH1B | -
MAR08069 | (S)-3-sulfolactate + NAD+ <=> 3-sulfopyruvate + H+ + NADH | mitochondria | 1.1.1.37 | MDH2 | -
MAR08067 | 3-sulfopyruvate + glutamate <=> AKG + L-cysteate | mitochondria | 2.6.1.1, 2.6.1.3 | GOT2 | -
MAR08682 | cystine + 2 GSH => 2 cysteine + GSSG | cytosol | - | - | - Closed in the default model.
MAR08974: Hypotaurine Oxidase, Extracellular | O2 + 2 hypotaurine => 2 taurine | extracellular | - | - | - Closed in the default model.

Genes: MAT2B, MAT1A, MAT2A, AHCY, AHCYL2, AHCYL1, CBS, CTH, GOT1, GOT2, MTR, ABHD14A-ACY1, ACY1, PON1, PON3, PON2, MPST, TST, ATG9B, TXNRD2, TXNRD3, TXNRD1, SUOX, SULT1A3, MRI1, APIP, ENOPH1, ADI1, IL4I1, TAT, NAGS, LDHB, UEVLD, LDHC, LDHAL6A, LDHAL6B, MDH1, MDH1B, MDH2